Pentose phosphate pathway in Corynebacterium glucuronolyticum ATCC 51867
Subsystem of AGORA2 Corynebacterium glucuronolyticum ATCC 51867, a genome-scale metabolic model of Corynebacterium glucuronolyticum ATCC 51867, version 2.01. It holds 19 reactions and 24 genes.

1. Deoxyribokinase (DRBK), EC 2.7.1.15
   ATP + 2-deoxy-D-ribose -> 2-deoxy-D-ribose 5-phosphate(2-) + ADP + proton  (cytosol)
   Genes: g.2213.peg.1809 or g.2213.peg.2123
   Rhea 30874; KEGG R02750; MetaNetX MNXR97781

2. 2-Deoxy-D-ribose-5-phosphate acetaldehyde-lyase (DRPAr), EC 4.1.2.4
   2-deoxy-D-ribose 5-phosphate(2-) <-> Acetaldehyde + Glyceraldehyde 3-phosphate  (cytosol)
   Genes: g.2213.peg.1389
   MetaNetX MNXR50871

3. Transaldolase (TALA), EC 2.2.1.2
   Glyceraldehyde 3-phosphate + Sedoheptulose 7-phosphate <-> D-Erythrose 4-phosphate + D-Fructose 6-phosphate  (cytosol)
   Genes: 548477.4.peg.688
   KEGG R01827; MetaNetX MNXR104715

4. Sedoheptulose 1,7-bisphosphate D-glyceraldehyde-3-phosphate-lyase (FBA3), EC 4.1.2.13
   Sedoheptulose 1,7-bisphosphate <-> Dihydroxyacetone phosphate + D-Erythrose 4-phosphate  (cytosol)
   Genes: g.2213.peg.896
   MetaNetX MNXR2186

5. Transketolase (TKT2), EC 2.2.1.1
   D-Erythrose 4-phosphate + D-xylulose 5-phosphate(2-) <-> D-Fructose 6-phosphate + Glyceraldehyde 3-phosphate  (cytosol)
   Genes: 548477.4.peg.689
   KEGG R01830; MetaNetX MNXR104869

6. Transketolase (TKT1), EC 2.2.1.1
   alpha-D-Ribose 5-phosphate + D-xylulose 5-phosphate(2-) <-> Glyceraldehyde 3-phosphate + Sedoheptulose 7-phosphate  (cytosol)
   Genes: 548477.4.peg.689
   MetaNetX MNXR104868

7. ATPSedoheptulose 7-phosphate 1-phosphotransferase (PFK_3), EC 2.7.1.11
   ATP + Sedoheptulose 7-phosphate -> ADP + proton + Sedoheptulose 1,7-bisphosphate  (cytosol)
   Genes: g.2213.peg.1881
   MetaNetX MNXR4174

8. beta-D-Glucose-6-phosphateNADP+ 1-oxoreductase (G6PBDH), EC 1.1.1.49
   beta-D-glucose 6-phosphate + Nicotinamide adenine dinucleotide phosphate <-> 6-phospho-D-glucono-1,5-lactone + proton + Nicotinamide adenine dinucleotide phosphate - reduced  (cytosol)
   Genes: 548477.4.peg.687
   MetaNetX MNXR2456

9. 6-Phosphogluconolactonase (PGL), EC 3.1.1.31
   6-phospho-D-glucono-1,5-lactone + Water -> 6-Phospho-D-gluconate + proton  (cytosol)
   Genes: 548477.4.peg.685
   Rhea 12559; KEGG R02035; MetaNetX MNXR102539

10. Phosphogluconate Dehydrogenase (GND), EC 1.1.1.351, 1.1.1.44
   6-Phospho-D-gluconate + Nicotinamide adenine dinucleotide phosphate -> Carbon dioxide + Nicotinamide adenine dinucleotide phosphate - reduced + D-ribulose 5-phosphate(2-)  (cytosol)
   Genes: 548477.4.peg.798
   Rhea 10119; KEGG R01528; MetaNetX MNXR100389

11. Ribulose 5-Phosphate 3-Epimerase (RPE), EC 5.1.3.1
   D-ribulose 5-phosphate(2-) <-> D-xylulose 5-phosphate(2-)  (cytosol)
   Genes: g.2213.peg.2426 or g.2213.peg.902
   KEGG R01529; MetaNetX MNXR104083

12. Ribose-5-Phosphate Isomerase (RPI), EC 5.3.1.6
   alpha-D-Ribose 5-phosphate <-> D-ribulose 5-phosphate(2-)  (cytosol)
   Genes: 548477.4.peg.856
   MetaNetX MNXR104084

13. phosphogluconate dehydrogenase, NAD-dependent (GND2)
   6-Phospho-D-gluconate + Nicotinamide adenine dinucleotide -> Carbon dioxide + Nicotinamide adenine dinucleotide - reduced + D-ribulose 5-phosphate(2-)  (cytosol)
   Genes: g.2213.peg.2348
   MetaNetX MNXR22552

14. glucose 6-phosphate dehydrogenase (G6PDH2)
   D-Glucose 6-phosphate + Nicotinamide adenine dinucleotide phosphate -> 6-phospho-D-glucono-1,5-lactone + proton + Nicotinamide adenine dinucleotide phosphate - reduced  (cytosol)
   Genes: 548477.4.peg.687

15. gluconokinase (GNK), EC 2.7.1.12
   ATP + D-gluconate -> 6-Phospho-D-gluconate + ADP + proton  (cytosol)
   Genes: g.2213.peg.1456 or g.2213.peg.1456
   Rhea 19436; KEGG R01737; MetaNetX MNXR100390

16. Ribokinase (RBK), EC 2.7.1.15
   ATP + D-ribose -> ADP + proton + alpha-D-Ribose 5-phosphate  (cytosol)
   Genes: g.2213.peg.1809 or g.2213.peg.2123
   MetaNetX MNXR103431

17. Phosphoribosylpyrophosphate Synthetase (PRPPS), EC 2.7.6.1
   ATP + alpha-D-Ribose 5-phosphate <-> AMP + proton + 5-Phospho-alpha-D-ribose 1-diphosphate  (cytosol)
   Genes: g.2213.peg.1454
   MetaNetX MNXR103215

18. D-Ribulokinase (RBK_D), EC 2.7.1.47
   ATP + D-ribulose -> ADP + proton + D-ribulose 5-phosphate(2-)  (cytosol)
   Genes: g.2213.peg.742 or g.2213.peg.621

19. Xylulokinase (XYLK), EC 2.7.1.17
   ATP + D-xylulose -> ADP + proton + D-xylulose 5-phosphate(2-)  (cytosol)
   Genes: g.2213.peg.1943 or g.2213.peg.1411 or g.2213.peg.1251 or g.2213.peg.1913 or g.2213.peg.1945 or g.2213.peg.1523
   KEGG R01639; MetaNetX MNXR105255